One subsystem of Shewanella_SEED_model (YongNie-PKU/GSMM-models), a genome-scale metabolic model of an organism or community that the file does not name: 3 reactions and 6 genes.
The model file names no subsystems; reactions are grouped by the subsystem or pathway that their identifiers have in BiGG, VMH, KEGG or MetaCyc, so a group may be only a fragment of its pathway.

1. 3 Hydroxybutanoate NAD plus oxidoreductase, EC 1.1.1.30
   NAD + (R)-3-Hydroxybutanoate <-> NADH + H+ + Acetoacetate  (cytosol_0)
   Genes: ABI40357.1

2. succinyl CoA acetoacetate CoA transferase, EC 2.8.3.5
   Succinyl-CoA + Acetoacetate <-> Succinate + Acetoacetyl-CoA  (cytosol_0)
   Genes: (ABI40359.1 or ABI39399.1) or (ABI40358.1 or ABI39398.1)

3. S 3 hydroxy 3 methylglutaryl CoA acetoacetate lyase acetyl CoA forming, EC 4.1.3.4
   HMG-CoA <-> Acetyl-CoA + Acetoacetate  (cytosol_0)
   Genes: ABI39397.1

Genes: ABI40359.1, ABI39399.1, ABI40358.1, ABI39398.1, ABI40357.1, ABI39397.1

Subsystem: Synthesis and degradation of ketone bodies